Sulfur cycle - Runella slithyformis
KEGG pathway rsi01320
Organism: Runella slithyformis (Prokaryotes > Bacteria > Bacteroidota > Runella)
Genes are placed on KEGG's reference pathway by orthology. The organism may not use every step.
Class: Pathway map

## Assimilatory sulfate reduction, sulfate => H2S (module M00176, partly present)
(1) Sulfate => Adenylyl sulfate. ATP + Sulfate <=> Diphosphate + Adenylyl sulfate (R00529, EC 2.7.7.4). Catalysed by sulfate adenylyltransferase subunit 1: Runsl_2133; sulfate adenylyltransferase subunit 2: Runsl_2132.
(2) Adenylyl sulfate => 3'-Phosphoadenylyl sulfate. Reaction R00509. No gene is listed for this step.
(3) 3'-Phosphoadenylyl sulfate => Sulfite. Thioredoxin + 3'-Phosphoadenylyl sulfate <=> Thioredoxin disulfide + Sulfite + Adenosine 3',5'-bisphosphate (R02021, EC 1.8.4.8). Catalysed by phosphoadenosine phosphosulfate reductase: Runsl_2130.
(4) Sulfite => Hydrogen sulfide. Hydrogen sulfide + 3 NADP+ + 3 H2O <=> Sulfite + 3 NADPH + 3 H+ (R00858, EC 1.8.1.2). Catalysed by sulfite reductase (NADPH) flavoprotein alpha-component: Runsl_4661. Alternatively: Hydrogen sulfide + 6 Oxidized ferredoxin + 3 H2O <=> Sulfite + 6 Reduced ferredoxin + 6 H+ (R00859, EC 1.8.7.1). Catalysed by sulfite reductase (ferredoxin): Runsl_2535.

## Further reactions
- Thiosulfate => Tetrathionate. 2 Thiosulfate + 2 Ferricytochrome c <=> Tetrathionate + 2 Ferrocytochrome c (R00029, EC 1.8.2.2). Catalysed by thiosulfate dehydrogenase: Runsl_5783.
- Thiosulfate => Sulfate. Thiosulfate + 5 H2O + 8 Ferricytochrome c <=> 2 Sulfate + 8 Ferrocytochrome c + 10 H+ (R10151). Catalysed by S-sulfosulfanyl-L-cysteine sulfohydrolase: Runsl_5781; sulfane dehydrogenase subunit SoxC: Runsl_0296; S-disulfanyl-L-cysteine oxidoreductase SoxD: Runsl_0295.
